Vitamin B6 metabolism in Roseburia intestinalis L1-82
Subsystem of AGORA 1.03 Roseburia intestinalis L1-82, a genome-scale metabolic model of Roseburia intestinalis L1-82. It holds 5 reactions and 6 genes.

- 2-Amino-3-oxo-4-phosphonooxybutyrate + proton => 3-Amino-2-oxopropyl phosphate + carbon dioxide in the cytosol. 4-hydroxythreonine-4-phosphate dehydrogenase, no gene assigned.
- D-Erythrose 4-phosphate + Water + Nicotinamide adenine dinucleotide <=> 4-Phospho-D-erythronate + 2 proton + Nicotinamide adenine dinucleotide - reduced in the cytosol. Erythrose 4-phosphate dehydrogenase (EC 1.2.1.72), encoded by 536231.5.peg.2673.
- Glyceraldehyde 3-phosphate + L-glutamine + D-ribulose 5-phosphate(2-) => L-glutamate(1-) + 3 Water + proton + hydrogenphosphate + Pyridoxal 5-phosphate in the cytosol. Pyridoxine biosynthesis glutamine amidotransferase, encoded by (536231.5.peg.2022 and 536231.5.peg.2023) or 536231.5.peg.3194.
- L-glutamate(1-) + 2-Oxo-3-hydroxy-4-phosphobutanoate <=> 2-Oxoglutarate + O-Phospho-4-hydroxy-L-threonine in the cytosol. O-Phospho-4-hydroxy-L-threonine:2-oxoglutarate aminotransferase (EC 2.6.1.52), encoded by 536231.5.peg.1666.
- Water + O-Phospho-4-hydroxy-L-threonine => 4-Hydroxy-L-threonine + hydrogenphosphate in the cytosol. 4-Hydroxy-L-threonine synthase (EC 4.2.3, 4.2.3.1), encoded by 536231.5.peg.2609.

Genes: 536231.5.peg.2609, 536231.5.peg.2673, 536231.5.peg.1666, 536231.5.peg.2022, 536231.5.peg.2023, 536231.5.peg.3194